One subsystem of Lactobacillus delbrueckii subsp. indicus DSM 15996 (Tjmoutinho/Lactobacillus), a genome-scale metabolic model of Lactobacillus delbrueckii subsp. indicus DSM 15996: 6 reactions and 9 genes.
The model file names no subsystems; reactions are grouped by the subsystem or pathway that their identifiers have in BiGG, VMH, KEGG or MetaCyc, so a group may be only a fragment of its pathway.

1. dTTP:alpha-D-glucose-1-phosphate thymidylyltransferase, EC 2.7.7.24
   Glucose-1-phosphate + TTP <=> PPi + dTDPglucose  (cytosol)
   Genes: 1423824_._3_._peg_._1376 or 1423824_._3_._peg_._687

2. dTDPglucose 4,6-hydro-lyase, EC 4.2.1.46
   dTDPglucose => H2O + dTDP-4-oxo-6-deoxy-D-glucose  (cytosol)
   Genes: 1423824_._3_._peg_._159 or 1423824_._3_._peg_._688

3. dTDP-4-dehydro-6-deoxy-D-glucose 3,5-epimerase, EC 5.1.3.13
   dTDP-4-oxo-6-deoxy-D-glucose <=> dTDP-4-oxo-L-rhamnose  (cytosol)
   Genes: 1423824_._3_._peg_._686

4. dTDP-6-deoxy-L-mannose:NADP+ 4-oxidoreductase, EC 1.1.1.133
   NADP + dTDP-rhamnose <=> NADPH + H+ + dTDP-4-oxo-L-rhamnose  (cytosol)
   Genes: 1423824_._3_._peg_._685 or 1423824_._3_._peg_._685

5. ATP:streptomycin 6-phosphotransferase, EC 2.7.1.72
   ATP + Streptomycin <=> ADP + Streptomycin 6-phosphate  (cytosol)
   Genes: 1423824_._3_._peg_._129 or 1423824_._3_._peg_._130

6. ATP:D-glucose 6-phosphotransferase, EC 2.7.1.1, 2.7.1.2
   ATP + D-Glucose <=> ADP + H+ + D-glucose-6-phosphate  (cytosol)
   Genes: 1423824_._3_._peg_._1721

Genes: 1423824_._3_._peg_._686, 1423824_._3_._peg_._159, 1423824_._3_._peg_._688, 1423824_._3_._peg_._1376, 1423824_._3_._peg_._687, 1423824_._3_._peg_._129, 1423824_._3_._peg_._130, 1423824_._3_._peg_._1721, 1423824_._3_._peg_._685

Subsystem: Streptomycin biosynthesis